# Microbial metabolism in diverse environments - Advenella alkanexedens (part 2 of 2)
KEGG pathway aaln01120
Organism: Advenella alkanexedens (Prokaryotes > Bacteria > Betaproteobacteria > Advenella)
Genes are placed on KEGG's reference pathway by orthology. The organism may not use every step.

[Further reactions]
  Succinate + 2-Hydroxy-2,4-pentadienoate <=> 2-Hydroxy-6-oxonona-2,4-diene-1,9-dioate. 2-Hydroxy-2,4-pentadienoate + Succinate <=> 2-Hydroxy-6-oxonona-2,4-diene-1,9-dioate + H2O (R02603, EC 3.7.1.14). Catalysed by 2-hydroxy-6-oxonona-2,4-dienedioate hydrolase: Q3V95_01630, Q3V95_07620.
  Succinate <=> Succinyl-CoA. Succinyl-CoA + Acetate <=> Acetyl-CoA + Succinate (R10343, EC 2.8.3.18). Catalysed by succinyl-CoA:acetate CoA-transferase: Q3V95_04555.
  Fumarate + Acetoacetate <=> 4-Fumarylacetoacetate. Acetoacetate + Fumarate <=> 4-Fumarylacetoacetate + H2O (R01364, EC 3.7.1.2). Catalysed by fumarylacetoacetase: fahA (Q3V95_01250), fahA (Q3V95_07930).
  (S)-Malate <=> Glyoxylate. (S)-Malate + CoA <=> Acetyl-CoA + H2O + Glyoxylate (R00472, EC 2.3.3.9). Catalysed by malate synthase: Q3V95_00985.
  Pyruvate <=> Phosphoenolpyruvate. ATP + Pyruvate <=> ADP + Phosphoenolpyruvate (R00200, EC 2.7.1.40). Catalysed by pyruvate kinase: pyk (Q3V95_12480).
  Phosphonoacetate <=> Acetate. Phosphonoacetate + H2O <=> Acetate + Orthophosphate (R00318, EC 3.11.1.2). Catalysed by phosphonoacetate hydrolase: phnA (Q3V95_06790).
  Pyruvate <=> Acetyl-CoA. Pyruvate + CoA + NAD+ <=> Acetyl-CoA + CO2 + NADH + H+ (R00209, EC 1.2.1.104). Catalysed by pyruvate dehydrogenase E1 component: mdeB (Q3V95_08145), aceE (Q3V95_08770); dihydrolipoyl dehydrogenase: lpdA (Q3V95_06045), lpdA (Q3V95_08760), Q3V95_11890; pyruvate dehydrogenase E2 component (dihydrolipoyllysine-residue acetyltransferase): aceF (Q3V95_08765).
  Succinate semialdehyde <=> Succinate. Succinate semialdehyde + NAD+ + H2O <=> Succinate + NADH + H+ (R00713, EC 1.2.1.16). Catalysed by succinate-semialdehyde dehydrogenase / glutarate-semialdehyde dehydrogenase: Q3V95_02035, gabD, Q3V95_06300.
  Succinate semialdehyde <=> Succinate. Succinate semialdehyde + NADP+ + H2O <=> Succinate + NADPH + H+ (R00714, EC 1.2.1.16, 1.2.1.79). Catalysed by succinate-semialdehyde dehydrogenase / glutarate-semialdehyde dehydrogenase: Q3V95_02035, gabD, Q3V95_06300.
  (S)-3-Hydroxybutanoyl-CoA <=> Acetoacetyl-CoA. (S)-3-Hydroxybutanoyl-CoA + NADP+ <=> Acetoacetyl-CoA + NADPH + H+ (R01976, EC 1.1.1.157). Catalysed by 3-hydroxybutyryl-CoA dehydrogenase: Q3V95_12720.
  4-Methylcatechol <=> 3-Methyl-cis,cis-hexadienedioate. 4-Methylcatechol + Oxygen <=> 3-Methyl-cis,cis-hexadienedioate (R05299, EC 1.13.11.1). Catalysed by catechol 1,2-dioxygenase: catA.
  3-Methyl-cis,cis-hexadienedioate <=> 3-Methylmuconolactone (R09229, EC 5.5.1.1). Catalysed by muconate cycloisomerase: Q3V95_04495.
  Adipyl-CoA <=> 5-Carboxy-2-pentenoyl-CoA. Adipyl-CoA + FAD <=> 5-Carboxy-2-pentenoyl-CoA + FADH2 (R06943, EC 1.3.99.-). Catalysed by acyl-CoA dehydrogenase: Q3V95_11845.
  L-Glutamate <=> L-Glutamine. 2 L-Glutamate + NADP+ <=> L-Glutamine + 2-Oxoglutarate + NADPH + H+ (R00114, EC 1.4.1.13). Catalysed by glutamate synthase (NADPH) large chain: Q3V95_14260; glutamate synthase (NADPH) small chain: Q3V95_14255.
  L-Glutamate <=> 2-Oxoglutarate. L-Glutamate + NAD+ + H2O <=> 2-Oxoglutarate + Ammonia + NADH + H+ (R00243, EC 1.4.1.3). Catalysed by glutamate dehydrogenase (NAD(P)+): Q3V95_08545.
  2-Oxoglutarate <=> Succinyl-CoA. 2-Oxoglutarate + CoA + NAD+ <=> Succinyl-CoA + CO2 + NADH + H+ (R08549, EC 1.2.1.105). Catalysed by 2-oxoglutarate dehydrogenase E1 component: Q3V95_06035; dihydrolipoyl dehydrogenase: lpdA, Q3V95_11890; 2-oxoglutarate dehydrogenase E2 component (dihydrolipoamide succinyltransferase): odhB (Q3V95_06040).
  L-Glutamate <=> 4-Aminobutanoate. L-Glutamate <=> 4-Aminobutanoate + CO2 (R00261, EC 4.1.1.15). Catalysed by glutamate decarboxylase: Q3V95_02340.
  4-Aminobutanoate <=> Succinate semialdehyde. 4-Aminobutanoate + Pyruvate <=> Succinate semialdehyde + L-Alanine (R10178, EC 2.6.1.96). Catalysed by 4-aminobutyrate---pyruvate transaminase: Q3V95_02055.
  L-Glutamate <=> L-Glutamyl-tRNA(Glu). tRNA(Glu) + L-Glutamate + ATP <=> L-Glutamyl-tRNA(Glu) + Diphosphate + AMP (R05578, EC 6.1.1.17). Catalysed by glutamyl-tRNA synthetase: gltX (Q3V95_03650).
  L-Glutamyl-tRNA(Glu) <=> (S)-4-Amino-5-oxopentanoate. L-Glutamyl-tRNA(Glu) + NADPH + H+ <=> (S)-4-Amino-5-oxopentanoate + tRNA(Glu) + NADP+ (R04109, EC 1.2.1.70). Catalysed by glutamyl-tRNA reductase: hemA (Q3V95_13390).
  (S)-4-Amino-5-oxopentanoate <=> 5-Aminolevulinate. 5-Aminolevulinate <=> (S)-4-Amino-5-oxopentanoate (R02272, EC 5.4.3.8). Catalysed by glutamate-1-semialdehyde 2,1-aminomutase: hemL (Q3V95_03510).
  5-Aminolevulinate <=> Porphobilinogen. 2 5-Aminolevulinate <=> Porphobilinogen + 2 H2O (R00036, EC 4.2.1.24). Catalysed by porphobilinogen synthase: hemB (Q3V95_02230).
  Porphobilinogen <=> Hydroxymethylbilane. 4 Porphobilinogen + H2O <=> Hydroxymethylbilane + 4 Ammonia (R00084, EC 2.5.1.61). Catalysed by hydroxymethylbilane synthase: hemC (Q3V95_09415).
  Hydroxymethylbilane <=> Uroporphyrinogen III. Hydroxymethylbilane <=> Uroporphyrinogen III + H2O (R03165, EC 4.2.1.75). Catalysed by uroporphyrinogen-III synthase: Q3V95_09410.
  Uroporphyrinogen III <=> Precorrin 2. 2 S-Adenosyl-L-methionine + Uroporphyrinogen III <=> 2 S-Adenosyl-L-homocysteine + Precorrin 2 (R03194, EC 2.1.1.107). Catalysed by uroporphyrin-III C-methyltransferase / precorrin-2 dehydrogenase / sirohydrochlorin ferrochelatase: cysG (Q3V95_03460); uroporphyrin-III C-methyltransferase: Q3V95_09405.
  Precorrin 2 <=> Sirohydrochlorin. Precorrin 2 + NAD+ <=> Sirohydrochlorin + NADH + H+ (R03947, EC 1.3.1.76). Catalysed by uroporphyrin-III C-methyltransferase / precorrin-2 dehydrogenase / sirohydrochlorin ferrochelatase: cysG.
  Isocitrate <=> Glyoxylate. Isocitrate <=> Succinate + Glyoxylate (R00479, EC 4.1.3.1). Catalysed by isocitrate/methylisocitrate lyase: aceA.
  3-Phospho-D-glycerate <=> 3-Phosphonooxypyruvate. 3-Phospho-D-glycerate + NAD+ <=> 3-Phosphonooxypyruvate + NADH + H+ (R01513, EC 1.1.1.95). Catalysed by D-3-phosphoglycerate dehydrogenase / 2-oxoglutarate reductase: serA (Q3V95_01540).
  D-Ribose 5-phosphate <=> 5-Phospho-alpha-D-ribose 1-diphosphate. ATP + D-Ribose 5-phosphate <=> AMP + 5-Phospho-alpha-D-ribose 1-diphosphate (R01049, EC 2.7.6.1). Catalysed by ribose-phosphate pyrophosphokinase: Q3V95_04310.
  D-Lysine <=> 6-Amino-2-oxohexanoate. D-Lysine + 2-Oxo acid <=> 6-Amino-2-oxohexanoate + D-Amino acid (R02851, EC 2.6.1.21). Catalysed by D-alanine transaminase: Q3V95_02585.
  Delta1-Piperideine-2-carboxylate <=> L-Pipecolate. L-Pipecolate + NAD+ <=> Delta1-Piperideine-2-carboxylate + NADH + H+ (R02201, EC 1.5.1.1). Catalysed by 1-piperideine-2-carboxylate/1-pyrroline-2-carboxylate reductase [NAD(P)H]: Q3V95_01910.
  L-Serine <=> O-Acetyl-L-serine. L-Serine + Acetyl-CoA <=> O-Acetyl-L-serine + CoA (R00586, EC 2.3.1.30). Catalysed by serine O-acetyltransferase: epsC (Q3V95_03390).
  Hydrogen sulfide + O-Acetyl-L-serine <=> Acetate + L-Cysteine. O-Acetyl-L-serine + Hydrogen sulfide <=> L-Cysteine + Acetate (R00897, EC 2.5.1.47). Catalysed by cysteine synthase: cysK (Q3V95_09855).
  L-Serine <=> 5,10-Methylenetetrahydromethanopterin. L-Serine + 5,6,7,8-Tetrahydromethanopterin <=> 5,10-Methylenetetrahydromethanopterin + Glycine + H2O (R09099, EC 2.1.2.1). Catalysed by glycine hydroxymethyltransferase: glyA.
  2-Phospho-D-glycerate <=> 3-Phospho-D-glycerate (R01518, EC 5.4.2.11). Catalysed by 2,3-bisphosphoglycerate-dependent phosphoglycerate mutase: gpmA (Q3V95_02935); 2,3-bisphosphoglycerate-dependent phosphoglycerate mutase: Q3V95_05365.
  alpha-D-Glucose 6-phosphate <=> beta-D-Fructose 6-phosphate (R02740, EC 5.3.1.9). Catalysed by glucose-6-phosphate isomerase: pgi.
  4-Maleylacetoacetate <=> 4-Fumarylacetoacetate (R03181, EC 5.2.1.2). Catalysed by maleylacetoacetate isomerase: maiA (Q3V95_02515), maiA (Q3V95_11145).
  2,5-Dihydroxybenzoate <=> Maleylpyruvate. 2,5-Dihydroxybenzoate + Oxygen <=> Maleylpyruvate (R02656, EC 1.13.11.4). Catalysed by gentisate 1,2-dioxygenase: Q3V95_08085.
  3-Fumarylpyruvate <=> Fumarate + Pyruvate. 3-Fumarylpyruvate + H2O <=> Fumarate + Pyruvate (R01085, EC 3.7.1.20). Catalysed by fumarylpyruvate hydrolase: Q3V95_08075.
  4-Hydroxybenzoate <=> Phenol. 4-Hydroxybenzoate <=> Phenol + CO2 (R01238, EC 4.1.1.61). Catalysed by flavin prenyltransferase: Q3V95_13370.
  Formate <=> CO2. Formate + NAD+ <=> H+ + CO2 + NADH (R00519, EC 1.17.1.9). Catalysed by formate dehydrogenase major subunit: fdhF (Q3V95_05550), fdnG (Q3V95_06925); formate dehydrogenase iron-sulfur subunit: Q3V95_05555, fdxH (Q3V95_06930); formate dehydrogenase subunit delta: Q3V95_05545; formate dehydrogenase subunit gamma: Q3V95_05560, Q3V95_06935.
  3-Hydroxybenzoate <=> 2,5-Dihydroxybenzoate. 3-Hydroxybenzoate + Oxygen + NADH + H+ <=> 2,5-Dihydroxybenzoate + NAD+ + H2O (R02589, EC 1.14.13.24). Catalysed by 3-hydroxybenzoate 6-monooxygenase: Q3V95_08080.
  S-(Hydroxymethyl)glutathione <=> S-Formylglutathione. S-(Hydroxymethyl)glutathione + NAD+ <=> S-Formylglutathione + NADH + H+ (R06983, EC 1.1.1.284). Catalysed by S-(hydroxymethyl)glutathione dehydrogenase / alcohol dehydrogenase: Q3V95_02350.
  S-Formylglutathione <=> Formate. S-Formylglutathione + H2O <=> Formate + Glutathione (R00527, EC 3.1.2.12). Catalysed by S-formylglutathione hydrolase: fghA (Q3V95_14280).
  L-Aspartate 4-semialdehyde <=> (2S,4S)-4-Hydroxy-2,3,4,5-tetrahydrodipicolinate. L-Aspartate 4-semialdehyde + Pyruvate <=> (2S,4S)-4-Hydroxy-2,3,4,5-tetrahydrodipicolinate + H2O (R10147, EC 4.3.3.7). Catalysed by 4-hydroxy-tetrahydrodipicolinate synthase: dapA (Q3V95_11730).
  Ectoine <=> 5-Hydroxyectoine. Ectoine + 2-Oxoglutarate + Oxygen <=> 5-Hydroxyectoine + Succinate + CO2 (R08050, EC 1.14.11.55). Catalysed by ectoine hydroxylase: thpD (Q3V95_06275).
  3-Hydroxypimeloyl-CoA <=> 3-Oxopimeloyl-CoA. 3-Hydroxypimeloyl-CoA + NAD+ <=> 3-Oxopimeloyl-CoA + NADH + H+ (R05305, EC 1.1.1.35). Catalysed by 3-hydroxyacyl-CoA dehydrogenase / enoyl-CoA hydratase / 3-hydroxybutyryl-CoA epimerase: Q3V95_11265; 3-hydroxyacyl-CoA dehydrogenase: Q3V95_08325, Q3V95_11810.
  3-Oxopimeloyl-CoA <=> Glutaryl-CoA. 3-Oxopimeloyl-CoA + CoA <=> Glutaryl-CoA + Acetyl-CoA (R05586, EC 2.3.1.16). Catalysed by acetyl-CoA acyltransferase: Q3V95_05850, Q3V95_08320.
  Ammonia <=> L-Glutamine. ATP + L-Glutamate + Ammonia <=> ADP + Orthophosphate + L-Glutamine (R00253, EC 6.3.1.2). Catalysed by glutamine synthetase: glnA (Q3V95_08905).
  Hydrogen sulfide <=> Polysulfide. n Hydrogen sulfide + n Quinone <=> Polysulfide + n Hydroquinone (R10152, EC 1.8.5.4). Catalysed by sulfide:quinone oxidoreductase: Q3V95_01145.
  3-Oxoadipate <=> 3-Oxoadipyl-CoA. Succinyl-CoA + 3-Oxoadipate <=> Succinate + 3-Oxoadipyl-CoA (R02990, EC 2.8.3.6). Catalysed by 3-oxoadipate CoA-transferase, alpha subunit: Q3V95_05645, Q3V95_11805, Q3V95_12300; 3-oxoadipate CoA-transferase, beta subunit: Q3V95_05640, Q3V95_11800, Q3V95_12295.
  Thiosulfate <=> Sulfite. Thiosulfate + Cyanide ion <=> Sulfite + Thiocyanate (R01931, EC 2.8.1.1). Catalysed by thiosulfate/3-mercaptopyruvate sulfurtransferase: Q3V95_06495; thiosulfate sulfurtransferase: Q3V95_09280.
  D-Glucose 1-phosphate <=> UDP-glucose. UTP + D-Glucose 1-phosphate <=> Diphosphate + UDP-glucose (R00289, EC 2.7.7.9). Catalysed by UTP--glucose-1-phosphate uridylyltransferase: galU (Q3V95_12175).
  UDP-glucose <=> UDP-glucuronate. UDP-glucose + H2O + 2 NAD+ <=> UDP-glucuronate + 2 NADH + 2 H+ (R00286, EC 1.1.1.22). Catalysed by UDPglucose 6-dehydrogenase: Q3V95_12180.
  O-Phospho-L-serine <=> L-Serine. O-Phospho-L-serine + H2O <=> L-Serine + Orthophosphate (R00582, EC 3.1.3.3). Catalysed by phosphoserine phosphatase: serB (Q3V95_11610).
  Ethanol <=> Acetaldehyde. Ethanol + NAD+ <=> Acetaldehyde + NADH + H+ (R00754, EC 1.1.1.1). Catalysed by S-(hydroxymethyl)glutathione dehydrogenase / alcohol dehydrogenase: Q3V95_02350.
  D-Fructose 1-phosphate <=> Glycerone phosphate. D-Fructose 1-phosphate <=> Glycerone phosphate + D-Glyceraldehyde (R02568, EC 4.1.2.13). Catalysed by fructose-bisphosphate aldolase, class II: fba.
  alpha-D-Glucose <=> beta-D-Glucose (R01602, EC 5.1.3.3). Catalysed by aldose 1-epimerase: Q3V95_01980.
  D-Glucose 1-phosphate <=> alpha-D-Glucose 6-phosphate (R00959, EC 5.4.2.2). Catalysed by phosphomannomutase / phosphoglucomutase: Q3V95_04275.
  Butanal <=> Butanoyl-CoA. Butanal + CoA + NAD+ <=> Butanoyl-CoA + NADH + H+ (R01172, EC 1.2.1.10, 1.2.1.87). Catalysed by acetaldehyde dehydrogenase: Q3V95_07645; acetaldehyde/propanal dehydrogenase: Q3V95_01640.
  Pyridoxamine <=> Pyridoxal. Pyridoxamine + H2O + Oxygen <=> Pyridoxal + Ammonia + Hydrogen peroxide (R01710, EC 1.4.3.5). Catalysed by pyridoxamine 5'-phosphate oxidase: pdxH (Q3V95_12615).
  Pyridoxine <=> Pyridoxal. Pyridoxine + Oxygen <=> Pyridoxal + Hydrogen peroxide (R01711, EC 1.4.3.5). Catalysed by pyridoxamine 5'-phosphate oxidase: pdxH.
  L-Homoserine <=> O-Phospho-L-homoserine. ATP + L-Homoserine <=> ADP + O-Phospho-L-homoserine (R01771, EC 2.7.1.39). Catalysed by homoserine kinase type II: Q3V95_07840.
  O-Phospho-L-homoserine <=> L-Threonine. O-Phospho-L-homoserine + H2O <=> L-Threonine + Orthophosphate (R01466, EC 4.2.3.1). Catalysed by threonine synthase: thrC (Q3V95_06575).
  L-Homoserine <=> L-Aspartate 4-semialdehyde. L-Homoserine + NAD+ <=> L-Aspartate 4-semialdehyde + NADH + H+ (R01773, EC 1.1.1.3). Catalysed by homoserine dehydrogenase: Q3V95_06570.
  L-Homoserine <=> L-Aspartate 4-semialdehyde. L-Homoserine + NADP+ <=> L-Aspartate 4-semialdehyde + NADPH + H+ (R01775, EC 1.1.1.3). Catalysed by homoserine dehydrogenase: Q3V95_06570.
  N-Succinyl-LL-2,6-diaminoheptanedioate <=> LL-2,6-Diaminoheptanedioate. N-Succinyl-LL-2,6-diaminoheptanedioate + H2O <=> Succinate + LL-2,6-Diaminoheptanedioate (R02734, EC 3.5.1.18). Catalysed by succinyl-diaminopimelate desuccinylase: dapE (Q3V95_08000).
  LL-2,6-Diaminoheptanedioate <=> meso-2,6-Diaminoheptanedioate (R02735, EC 5.1.1.7). Catalysed by diaminopimelate epimerase: dapF (Q3V95_13995).
  meso-2,6-Diaminoheptanedioate <=> L-Lysine. meso-2,6-Diaminoheptanedioate <=> L-Lysine + CO2 (R00451, EC 4.1.1.20). Catalysed by diaminopimelate decarboxylase: lysA (Q3V95_02265).
  3-Hydroxy-3-(4-methylpent-3-en-1-yl)glutaryl-CoA <=> 7-Methyl-3-oxo-6-octenoyl-CoA. 3-Hydroxy-3-(4-methylpent-3-en-1-yl)glutaryl-CoA <=> 7-Methyl-3-oxo-6-octenoyl-CoA + Acetate (R08090, EC 4.1.3.4). Catalysed by hydroxymethylglutaryl-CoA lyase: Q3V95_02820, Q3V95_12690.
  7-Methyl-3-oxo-6-octenoyl-CoA <=> 5-Methylhex-4-enoyl-CoA + Acetyl-CoA. 7-Methyl-3-oxo-6-octenoyl-CoA + CoA <=> 5-Methylhex-4-enoyl-CoA + Acetyl-CoA (R08091, EC 2.3.1.16). Catalysed by acetyl-CoA acyltransferase: Q3V95_05850, Q3V95_08320.
  (2E)-5-Methylhexa-2,4-dienoyl-CoA <=> 3-Hydroxy-5-methylhex-4-enoyl-CoA. (2E)-5-Methylhexa-2,4-dienoyl-CoA + H2O <=> 3-Hydroxy-5-methylhex-4-enoyl-CoA (R08093, EC 4.2.1.17). Catalysed by enoyl-CoA hydratase: Q3V95_02960; 3-hydroxyacyl-CoA dehydrogenase / enoyl-CoA hydratase / 3-hydroxybutyryl-CoA epimerase: Q3V95_11265.
  3-Hydroxy-5-methylhex-4-enoyl-CoA <=> 5-Methyl-3-oxo-4-hexenoyl-CoA. 3-Hydroxy-5-methylhex-4-enoyl-CoA + NAD+ <=> 5-Methyl-3-oxo-4-hexenoyl-CoA + NADH + H+ (R08094, EC 1.1.1.35). Catalysed by 3-hydroxyacyl-CoA dehydrogenase / enoyl-CoA hydratase / 3-hydroxybutyryl-CoA epimerase: Q3V95_11265.
  5-Methyl-3-oxo-4-hexenoyl-CoA <=> 3-Methylcrotonyl-CoA. 5-Methyl-3-oxo-4-hexenoyl-CoA + CoA <=> 3-Methylcrotonyl-CoA + Acetyl-CoA (R08095, EC 2.3.1.16). Catalysed by acetyl-CoA acyltransferase: Q3V95_05850, Q3V95_08320.
  4-Hydroxyphenylglyoxylate <=> 4-Hydroxybenzaldehyde. 4-Hydroxyphenylglyoxylate <=> 4-Hydroxybenzaldehyde + CO2 (R02672, EC 4.1.1.7). Catalysed by benzoylformate decarboxylase: mdlC (Q3V95_08605).
  O-Phospho-L-serine <=> 3-Phosphonooxypyruvate. O-Phospho-L-serine + 2-Oxoglutarate <=> 3-Phosphonooxypyruvate + L-Glutamate (R04173, EC 2.6.1.52). Catalysed by phosphoserine aminotransferase: serC (Q3V95_10485).
  2,3,4,5-Tetrahydrodipicolinate <=> (2S,4S)-4-Hydroxy-2,3,4,5-tetrahydrodipicolinate. 2,3,4,5-Tetrahydrodipicolinate + NAD+ + H2O <=> (2S,4S)-4-Hydroxy-2,3,4,5-tetrahydrodipicolinate + NADH + H+ (R04198, EC 1.17.1.8). Catalysed by 4-hydroxy-tetrahydrodipicolinate reductase: dapB (Q3V95_05155).
  2,3,4,5-Tetrahydrodipicolinate <=> (2S,4S)-4-Hydroxy-2,3,4,5-tetrahydrodipicolinate. 2,3,4,5-Tetrahydrodipicolinate + NADP+ + H2O <=> (2S,4S)-4-Hydroxy-2,3,4,5-tetrahydrodipicolinate + NADPH + H+ (R04199, EC 1.17.1.8). Catalysed by 4-hydroxy-tetrahydrodipicolinate reductase: dapB.
  3-Chloro-cis,cis-muconate <=> Protoanemonin. 3-Chloro-cis,cis-muconate <=> Protoanemonin + Hydrochloric acid + CO2 (R05390, EC 5.5.1.1). Catalysed by muconate cycloisomerase: Q3V95_04495.
  Protoanemonin <=> cis-Acetylacrylate. Protoanemonin + H2O <=> cis-Acetylacrylate (R05510, EC 3.1.1.45). Catalysed by carboxymethylenebutenolidase: Q3V95_12665.
  2,3,4,5-Tetrahydrodipicolinate <=> N-Succinyl-2-L-amino-6-oxoheptanedioate. Succinyl-CoA + 2,3,4,5-Tetrahydrodipicolinate + H2O <=> CoA + N-Succinyl-2-L-amino-6-oxoheptanedioate (R04365, EC 2.3.1.117). Catalysed by 2,3,4,5-tetrahydropyridine-2,6-dicarboxylate N-succinyltransferase: dapD (Q3V95_08005).
  N-Succinyl-LL-2,6-diaminoheptanedioate <=> N-Succinyl-2-L-amino-6-oxoheptanedioate. N-Succinyl-LL-2,6-diaminoheptanedioate + 2-Oxoglutarate <=> N-Succinyl-2-L-amino-6-oxoheptanedioate + L-Glutamate (R04475, EC 2.6.1.17). Catalysed by acetylornithine/N-succinyldiaminopimelate aminotransferase: Q3V95_00845; N-succinyldiaminopimelate aminotransferase: dapC (Q3V95_08010).
  cis-4-Carboxymethylenebut-2-en-4-olide <=> 2-Maleylacetate. cis-4-Carboxymethylenebut-2-en-4-olide + H2O <=> 2-Maleylacetate (R03893, EC 3.1.1.45). Catalysed by carboxymethylenebutenolidase: Q3V95_12665.
  4-Methylmuconolactone <=> 3-Methyl-cis,cis-hexadienedioate (R05300, EC 5.5.1.1). Catalysed by muconate cycloisomerase: Q3V95_04495.
  trans-3-Chloro-2-propene-1-ol <=> trans-3-Chloroallyl aldehyde. trans-3-Chloro-2-propene-1-ol + NAD+ <=> trans-3-Chloroallyl aldehyde + NADH + H+ (R05233, EC 1.1.1.1). Catalysed by S-(hydroxymethyl)glutathione dehydrogenase / alcohol dehydrogenase: Q3V95_02350.
  cis-3-Chloro-2-propene-1-ol <=> cis-3-Chloroallyl aldehyde. cis-3-Chloro-2-propene-1-ol + NAD+ <=> cis-3-Chloroallyl aldehyde + NADH + H+ (R05234, EC 1.1.1.1). Catalysed by S-(hydroxymethyl)glutathione dehydrogenase / alcohol dehydrogenase: Q3V95_02350.
  2,4-Dichlorophenol <=> 3,5-Dichlorocatechol. 2,4-Dichlorophenol + Oxygen + NADPH + H+ <=> 3,5-Dichlorocatechol + NADP+ + H2O (R03997, EC 1.14.13.20). Catalysed by 2,4-dichlorophenol 6-monooxygenase: Q3V95_01245.
  Benzoylacetyl-CoA <=> Benzoyl-CoA. Benzoylacetyl-CoA + CoA <=> Benzoyl-CoA + Acetyl-CoA (R05506, EC 2.3.1.16). Catalysed by acetyl-CoA acyltransferase: Q3V95_05850, Q3V95_08320.
  3-(2,3-Dihydroxyphenyl)propanoate <=> 2-Hydroxy-6-oxonona-2,4-diene-1,9-dioate. 3-(2,3-Dihydroxyphenyl)propanoate + Oxygen <=> 2-Hydroxy-6-oxonona-2,4-diene-1,9-dioate (R04376, EC 1.13.11.16). Catalysed by 2,3-dihydroxyphenylpropionate 1,2-dioxygenase: Q3V95_01600, Q3V95_07630.
  3-(3-Hydroxyphenyl)propanoic acid <=> 3-(2,3-Dihydroxyphenyl)propanoate. 3-(3-Hydroxyphenyl)propanoic acid + Oxygen + NADH + H+ <=> 3-(2,3-Dihydroxyphenyl)propanoate + H2O + NAD+ (R06786, EC 1.14.13.127). Catalysed by 3-(3-hydroxy-phenyl)propionate hydroxylase: Q3V95_07625, Q3V95_07880, Q3V95_11440.
  Phenylpropanoate <=> cis-3-(Carboxy-ethyl)-3,5-cyclo-hexadiene-1,2-diol. Phenylpropanoate + Oxygen + NADH + H+ <=> cis-3-(Carboxy-ethyl)-3,5-cyclo-hexadiene-1,2-diol + NAD+ (R06782, EC 1.14.12.19). Catalysed by 3-phenylpropionate/trans-cinnamate dioxygenase ferredoxin reductase component: Q3V95_01595; 3-phenylpropionate/trans-cinnamate dioxygenase subunit alpha: Q3V95_01620; 3-phenylpropionate/trans-cinnamate dioxygenase subunit beta: Q3V95_01615; 3-phenylpropionate/trans-cinnamate dioxygenase ferredoxin component: Q3V95_01610.
  cis-3-(Carboxy-ethyl)-3,5-cyclo-hexadiene-1,2-diol <=> 3-(2,3-Dihydroxyphenyl)propanoate. cis-3-(Carboxy-ethyl)-3,5-cyclo-hexadiene-1,2-diol + NAD+ <=> 3-(2,3-Dihydroxyphenyl)propanoate + NADH + H+ (R06784, EC 1.3.1.87). Catalysed by 2,3-dihydroxy-2,3-dihydrophenylpropionate dehydrogenase: hcaB.
  4-Chlorophenol <=> 4-Chlorocatechol. 4-Chlorophenol + Oxygen + NADPH + H+ <=> 4-Chlorocatechol + NADP+ + H2O (R05441, EC 1.14.13.20). Catalysed by 2,4-dichlorophenol 6-monooxygenase: Q3V95_01245.
  4-Chlorocatechol <=> 3-Chloro-cis,cis-muconate. 4-Chlorocatechol + Oxygen <=> 3-Chloro-cis,cis-muconate (R04258, EC 1.13.11.1). Catalysed by catechol 1,2-dioxygenase: catA.
  cis-2-Chloro-4-carboxymethylenebut-2-en-1,4-olide <=> 2-Chloromaleylacetate. cis-2-Chloro-4-carboxymethylenebut-2-en-1,4-olide + H2O <=> 2-Chloromaleylacetate (R05511, EC 3.1.1.45). Catalysed by carboxymethylenebutenolidase: Q3V95_12665.
  trans-4-Carboxymethylenebut-2-en-4-olide <=> 2-Maleylacetate. trans-4-Carboxymethylenebut-2-en-4-olide + H2O <=> 2-Maleylacetate (R06838, EC 3.1.1.45). Catalysed by carboxymethylenebutenolidase: Q3V95_12665.
  Trimethylamine N-oxide <=> Trimethylamine. Trimethylamine + NADPH + H+ + Oxygen <=> Trimethylamine N-oxide + NADP+ + H2O (R05623, EC 1.14.13.148). Catalysed by trimethylamine monooxygenase: Q3V95_02805.
  2,5-Dichloro-carboxymethylenebut-2-en-4-olide <=> 2,5-Dichloro-4-oxohex-2-enedioate. 2,5-Dichloro-carboxymethylenebut-2-en-4-olide + H2O <=> 2,5-Dichloro-4-oxohex-2-enedioate (R06835, EC 3.1.1.45). Catalysed by carboxymethylenebutenolidase: Q3V95_12665.
  1-Hydroxymethylnaphthalene <=> 1-Naphthaldehyde. 1-Hydroxymethylnaphthalene + NAD+ <=> 1-Naphthaldehyde + NADH + H+ (R06917, EC 1.1.1.1). Catalysed by S-(hydroxymethyl)glutathione dehydrogenase / alcohol dehydrogenase: Q3V95_02350.
  (2-Naphthyl)methanol <=> 2-Naphthaldehyde. (2-Naphthyl)methanol + NAD+ <=> 2-Naphthaldehyde + NADH + H+ (R06927, EC 1.1.1.1). Catalysed by S-(hydroxymethyl)glutathione dehydrogenase / alcohol dehydrogenase: Q3V95_02350.
  alpha-Oxo-benzeneacetic acid <=> Benzaldehyde. alpha-Oxo-benzeneacetic acid <=> Benzaldehyde + CO2 (R01764, EC 4.1.1.7). Catalysed by benzoylformate decarboxylase: mdlC.
  Trinitrotoluene <=> 4-Hydroxylamino-2,6-dinitrotoluene. Trinitrotoluene + 2 NADPH + 2 H+ <=> 4-Hydroxylamino-2,6-dinitrotoluene + 2 NADP+ + H2O (R08014, EC 1.-.-.-). Catalysed by N-ethylmaleimide reductase: Q3V95_04470.
  Trinitrotoluene <=> 4-Hydroxylamino-2,6-dinitrotoluene. Trinitrotoluene + 2 NADH + 2 H+ <=> 4-Hydroxylamino-2,6-dinitrotoluene + 2 NAD+ + H2O (R08017, EC 1.-.-.-). Catalysed by N-ethylmaleimide reductase: Q3V95_04470.
  Trinitrotoluene <=> 2-Hydroxylamino-4,6-dinitrotoluene. Trinitrotoluene + 2 NADH + 2 H+ <=> 2-Hydroxylamino-4,6-dinitrotoluene + 2 NAD+ + H2O (R08042, EC 1.-.-.-). Catalysed by N-ethylmaleimide reductase: Q3V95_04470.
  3-Fluorocatechol <=> 2-Fluoro-cis,cis-muconate. 3-Fluorocatechol + Oxygen <=> 2-Fluoro-cis,cis-muconate (R08114, EC 1.13.11.1). Catalysed by catechol 1,2-dioxygenase: catA.
  5-Fluoromuconolactone <=> 2-Maleylacetate. 5-Fluoromuconolactone + H2O <=> 2-Maleylacetate + Hydrofluoric acid (R08120, EC 3.1.1.45). Catalysed by carboxymethylenebutenolidase: Q3V95_12665.
  4-Fluorocatechol <=> 3-Fluoro-cis,cis-muconate. 4-Fluorocatechol + Oxygen <=> 3-Fluoro-cis,cis-muconate (R08115, EC 1.13.11.1). Catalysed by catechol 1,2-dioxygenase: catA.
  3-Fluoro-cis,cis-muconate <=> 4-Fluoromuconolactone (R08116, EC 5.5.1.1). Catalysed by muconate cycloisomerase: Q3V95_04495.
  4-Fluoromuconolactone <=> 2-Maleylacetate. 4-Fluoromuconolactone + H2O <=> 2-Maleylacetate + Hydrofluoric acid (R08121, EC 3.1.1.45). Catalysed by carboxymethylenebutenolidase: Q3V95_12665.
  Tetrachlorocatechol <=> Tetrachloro-cis,cis-muconate. Tetrachlorocatechol + Oxygen <=> Tetrachloro-cis,cis-muconate (R09134, EC 1.13.11.1). Catalysed by catechol 1,2-dioxygenase: catA.
  2,3,5-Trichlorodienelactone <=> 2,3,5-Trichloromaleylacetate. 2,3,5-Trichlorodienelactone + H2O <=> 2,3,5-Trichloromaleylacetate (R09136, EC 3.1.1.45). Catalysed by carboxymethylenebutenolidase: Q3V95_12665.
  3-Chloro-2-methyldienelactone <=> 3-Chloro-2-methylmaleylacetate. 3-Chloro-2-methyldienelactone + H2O <=> 3-Chloro-2-methylmaleylacetate (R09220, EC 3.1.1.45). Catalysed by carboxymethylenebutenolidase: Q3V95_12665.
  2-Chloro-5-methyl-cis-dienelactone <=> 2-Chloro-5-methylmaleylacetate. 2-Chloro-5-methyl-cis-dienelactone + H2O <=> 2-Chloro-5-methylmaleylacetate (R09222, EC 3.1.1.45). Catalysed by carboxymethylenebutenolidase: Q3V95_12665.
  Ethanol <=> Acetaldehyde. Ethanol + Ubiquinone <=> Acetaldehyde + Ubiquinol (R09479, EC 1.1.5.5). Catalysed by alcohol dehydrogenase (quinone), cytochrome c subunit: Q3V95_13160.
  3,24-Dioxocholest-4-en-26-oyl-CoA <=> 3-Oxochol-4-en-24-oyl-CoA. 3,24-Dioxocholest-4-en-26-oyl-CoA + CoA <=> 3-Oxochol-4-en-24-oyl-CoA + Propanoyl-CoA (R13467, EC 2.3.1.16). Catalysed by acetyl-CoA acyltransferase: Q3V95_05850, Q3V95_08320.
  3,22-Dioxochol-4-en-24-oyl-CoA <=> 3-Oxopregnene-20-carboxyl-CoA. 3,22-Dioxochol-4-en-24-oyl-CoA + CoA <=> 3-Oxopregnene-20-carboxyl-CoA + Acetyl-CoA (R13471, EC 2.3.1.16). Catalysed by acetyl-CoA acyltransferase: Q3V95_05850, Q3V95_08320.
  3-[(3aS,4S,5R,7aS)-5-Hydroxy-7a-methyl-1-oxooctahydro-1H-inden-4-yl]-3-oxopropanoyl-CoA <=> (3aS,4S,5R,7aS)-5-Hydroxy-7a-methyl-1-oxooctahydro-1H-indene-4-carboxyl-CoA + Acetyl-CoA. 3-[(3aS,4S,5R,7aS)-5-Hydroxy-7a-methyl-1-oxooctahydro-1H-inden-4-yl]-3-oxopropanoyl-CoA + CoA <=> (3aS,4S,5R,7aS)-5-Hydroxy-7a-methyl-1-oxooctahydro-1H-indene-4-carboxyl-CoA + Acetyl-CoA (R13479, EC 2.3.1.16). Catalysed by acetyl-CoA acyltransferase: Q3V95_05850, Q3V95_08320.
  9-Carboxy-6-methyl-3,7-dioxononanoyl-CoA <=> 7-Carboxy-4-methyl-5-oxoheptanoyl-CoA. 9-Carboxy-6-methyl-3,7-dioxononanoyl-CoA + CoA <=> 7-Carboxy-4-methyl-5-oxoheptanoyl-CoA + Acetyl-CoA (R13483, EC 2.3.1.16). Catalysed by acetyl-CoA acyltransferase: Q3V95_05850, Q3V95_08320.

[Other genes on the map]
  fdx (Q3V95_09100): ISC system 2Fe-2S type ferredoxin [K04755]

[Modules complete in this genome]
  Ectoine biosynthesis, aspartate => ectoine (M00033)
  Pentose phosphate pathway, non-oxidative phase, fructose-6P => ribose-5P (M00007)
  Benzoate degradation, cyclohexanecarboxylic acid =>pimeloyl-CoA (M00540)
  Trans-cinnamate degradation, trans-cinnamate => acetyl-CoA (M00545)
  Catechol ortho-cleavage, catechol => 3-oxoadipate (M00568)
  Phosphate acetyltransferase-acetate kinase pathway, acetyl-CoA => acetate (M00579)
  CAM (Crassulacean acid metabolism), dark (M00168)
  Methylcitrate cycle (M00982)
